Chloroalkane and chloroalkene degradation in an organism or community that the file does not name
Subsystem of HOT1A3_DRAM_genome_annotated_KO_2023_05_03_10_00_30_nogap_model_SEED_model (wosnat/HOT1A3-model), a genome-scale metabolic model of an organism or community that the file does not name. It holds 6 reactions and 4 genes.
The model file names no subsystems; reactions are grouped by the subsystem or pathway that their identifiers have in BiGG, VMH, KEGG or MetaCyc, so a group may be only a fragment of its pathway.

- H2O + cis-1,3-Dichloropropene <-> H+ + Cl- + cis-3-Chloro-2-propene-1-ol in the cytosol_0. cis-1,3-Dichloropropene chlorohydrolase (EC 3.8.1.5), encoded by ACZ81_RS08645.
- H2O + Dutch liquid <-> H+ + Cl- + 2-Chloroethanol in the cytosol_0. 1,2-Dichloroethane halidohydrolase (EC 3.8.1.5), encoded by ACZ81_RS08645.
- H2O + trans-1,3-Dichloropropene <-> H+ + Cl- + trans-3-Chloro-2-propene-1-ol in the cytosol_0. trans-1,3-Dichloropropene chlorohydrolase (EC 3.8.1.5), encoded by ACZ81_RS08645.
- NAD + trans-3-Chloro-2-propene-1-ol <-> NADH + H+ + 3-Chloroallyl aldehyde in the cytosol_0. trans-3-Chloro-2-propene-1-ol:NAD+ oxidoreductase (EC 1.1.1.1), encoded by ACZ81_RS15075.
- Pyrroloquinoline-quinone + 2-Chloroethanol <-> PQQH2 + 2-Chloroethanal in the cytosol_0. 2 chloroethanol cytochrome c oxidoreductase (EC 1.1.2.8), encoded by ACZ81_RS05725 or ACZ81_RS15895.
- NAD + cis-3-Chloro-2-propene-1-ol <-> NADH + H+ + cis-3-Chloroallyl aldehyde in the cytosol_0. cis-3-Chloro-2-propene-1-ol:NAD+ oxidoreductase (EC 1.1.1.1), encoded by ACZ81_RS15075.